One subsystem of MR1 (Unsaif/metabolic_modelling_advancements), a genome-scale metabolic model of Shewanella oneidensis: 13 reactions and 10 genes.
The model file names no subsystems; reactions are grouped by the subsystem or pathway that their identifiers have in BiGG, VMH, KEGG or MetaCyc, so a group may be only a fragment of its pathway.

1. N-Acetylneuraminate pyruvate-lyase, EC 2.5.1.56
   N-Acetyl-D-mannosamine + H2O + Phosphoenolpyruvate → N-Acetylneuraminate + Phosphate  (cytosol)
   Genes: NP_718815.1

2. Murein D,D-carboxypeptidase (murein5p3p) (periplasm), EC 3.4.16.4
   H2O + Two linked disacharide pentapeptide and tripeptide murein units (uncrosslinked, middle of chain) → D-Alanine + Two linked disacharide tetrapeptide and tripeptide murein units (uncrosslinked, middle of chain)  (periplasm)
   Genes: NP_716789.2 or NP_717984.1

3. Murein polymerizing transglycosylase
   2 Undecaprenyl-diphospho-N-acetylmuramoyl-(N-acetylglucosamine)-L-ala-D-glu-meso-2,6-diaminopimeloyl-D-ala-D-ala [cytosol] → 2 H+ [cytosol] + 2 Undecaprenyl diphosphate [cytosol] + Two linked disacharide pentapeptide murein units (uncrosslinked, middle of chain) [periplasm]
   Genes: NP_715709.1 or NP_715920.1 or NP_716266.1 or (NP_715709.1 and NP_719081.1) or (NP_715920.1 and NP_719081.1) or (NP_716266.1 and NP_719081.1)

4. Murein crosslinking transpeptidase 1A:(A2pm->D-ala) (periplasm)
   Two linked disacharide pentapeptide murein units (uncrosslinked, middle of chain) → D-Alanine + Two disacharide linked murein units, pentapeptide crosslinked tetrapeptide (A2pm->D-ala) (middle of chain)  (periplasm)
   Genes: NP_715920.1 or NP_716266.1 or NP_716793.1 or NP_719753.1

5. Murein D,D-carboxypeptidase (murein5px4p) (periplasm), EC 3.4.16.4
   H2O + Two disacharide linked murein units, pentapeptide crosslinked tetrapeptide (A2pm->D-ala) (middle of chain) → D-Alanine + Two disacharide linked murein units, tetrapeptide corsslinked tetrapeptide (A2pm->D-ala) (middle of chain)  (periplasm)
   Genes: NP_716789.2 or NP_717984.1

6. Murein L,D-carboxypeptidase (murein5px4p) (periplasm), EC 3.4.17.13
   H2O + Two disacharide linked murein units, pentapeptide crosslinked tetrapeptide (A2pm->D-ala) (middle of chain) → D-Alanyl-D-alanine + Two disacharide linked murein units, tripeptide crosslinked tetrapeptide (A2pm->D-ala) (middle of chain)  (periplasm)

7. Murein crosslinking transpeptidase 1B:(A2pm->A2pm) (periplasm)
   Two linked disacharide pentapeptide murein units (uncrosslinked, middle of chain) → D-Alanyl-D-alanine + Two disacharide linked murein units, pentapeptide corsslinked tripeptide (A2pm->A2pm) (middle of chain)  (periplasm)
   Genes: NP_715920.1 or NP_716266.1

8. Murein L,D-carboxypeptidase (murein5px3p) (periplasm), EC 3.4.17.13
   H2O + Two disacharide linked murein units, pentapeptide corsslinked tripeptide (A2pm->A2pm) (middle of chain) → D-Alanyl-D-alanine + Two disacharide linked murein units, tripeptide crosslinked tripeptide (A2pm->A2pm) (middle of chain)  (periplasm)

9. Murein D,D-carboxypeptidase (murein5p5p) (periplasm), EC 3.4.16.4
   H2O + Two linked disacharide pentapeptide murein units (uncrosslinked, middle of chain) → D-Alanine + Two linked disacharide pentapeptide and tetrapeptide murein units (uncrosslinked, middle of chain)  (periplasm)
   Genes: NP_716789.2 or NP_717984.1

10. Murein D,D-carboxypeptidase (murein5p4p) (periplasm), EC 3.4.16.4
   H2O + Two linked disacharide pentapeptide and tetrapeptide murein units (uncrosslinked, middle of chain) → D-Alanine + Two linked disacharide tetrapeptide murein units (uncrosslinked, middle of chain)  (periplasm)
   Genes: NP_716789.2 or NP_717984.1

11. Murein polymerizing transglycosylase 2 (three linked units)
   Undecaprenyl-diphospho-N-acetylmuramoyl-(N-acetylglucosamine)-L-ala-D-glu-meso-2,6-diaminopimeloyl-D-ala-D-ala [cytosol] + Two linked disacharide pentapeptide murein units (uncrosslinked, middle of chain) [periplasm] → H+ [cytosol] + Undecaprenyl diphosphate [cytosol] + Three linked disacharide pentapeptide murein units (uncrosslinked, middle of chain) [periplasm]
   Genes: NP_715709.1 or NP_715920.1 or NP_716266.1 or NP_719274.1 or (NP_715709.1 and NP_719081.1) or (NP_715920.1 and NP_719081.1) or (NP_716266.1 and NP_719081.1)

12. Murein crosslinking transpeptidase 1A:(A2pm->D-ala) (periplasm)
   Three linked disacharide pentapeptide murein units (uncrosslinked, middle of chain) → 2 D-Alanine + Three disacharide linked murein units (pentapeptide crosslinked tetrapeptide (A2pm->D-ala) tetrapeptide corsslinked tetrapeptide (A2pm->D-ala)) (middle of chain)  (periplasm)
   Genes: NP_715920.1 or NP_716266.1 or NP_716793.1 or NP_719753.1

13. Murein D,D-carboxypeptidase (murein5px4px4p) (periplasm), EC 3.4.16.4
   H2O + Three disacharide linked murein units (pentapeptide crosslinked tetrapeptide (A2pm->D-ala) tetrapeptide corsslinked tetrapeptide (A2pm->D-ala)) (middle of chain) → D-Alanine + Three disacharide linked murein units (tetrapeptide crosslinked tetrapeptide (A2pm->D-ala) & tetrapeptide corsslinked tetrapeptide (A2pm->D-ala)) (middle of chain)  (periplasm)
   Genes: NP_716789.2 or NP_717984.1

Genes: NP_718815.1, NP_715920.1, NP_716266.1, NP_716793.1, NP_719753.1, NP_716789.2, NP_717984.1, NP_715709.1, NP_719081.1, NP_719274.1

Subsystem: Murein Biosynthesis